Streptomycin biosynthesis - Sphingopyxis macrogoltabida EY-1
KEGG pathway smag00521
Organism: Sphingopyxis macrogoltabida EY-1 (Prokaryotes > Bacteria > Alphaproteobacteria > Sphingopyxis)
Projected from a reference pathway through KEGG orthologs, so not all of it need apply to this organism.
Class: Metabolism > Biosynthesis of other secondary metabolites

[Reactions]
- 1D-myo-Inositol 3-phosphate => myo-Inositol. 1D-myo-Inositol 3-phosphate + H2O <=> myo-Inositol + Orthophosphate (R01187, EC 3.1.3.25). Catalysed by myo-inositol-1(or 4)-monophosphatase: AN936_09315, AN936_11330, AN936_17165.
- myo-Inositol => 2,4,6/3,5-Pentahydroxycyclohexanone. myo-Inositol + NAD+ <=> 2,4,6/3,5-Pentahydroxycyclohexanone + NADH + H+ (R01183, EC 1.1.1.18). Catalysed by myo-inositol 2-dehydrogenase / D-chiro-inositol 1-dehydrogenase: AN936_11380.
- D-Glucose => D-Glucose 6-phosphate. ATP + D-Glucose <=> ADP + D-Glucose 6-phosphate (R00299, EC 2.7.1.2). Catalysed by glucokinase: AN936_07150.
